# Cardiolipin Biosynthesis CL(20:2(11Z,14Z)/16:0/20:4(5Z,8Z,11Z,14Z)/16:0) (SMP0220737)

Organism: Homo sapiens
Category: Metabolite Pathway / Metabolic

## Summary
Cardiolipin (CL) is an important component of the inner mitochondrial membrane where it constitutes about 20% of the total lipid composition. It is essential for the optimal function of numerous enzymes that are involved in mitochondrial energy metabolism (Wikipedia). Cardiolipin biosynthesis occurs mainly in the mitochondria, but there also exists an alternative synthesis route for CDP-diacylglycerol that takes place in the endoplasmic reticulum. This second route may supplement this pathway. All membrane-localized enzymes are coloured dark green in the image. First, dihydroxyacetone phosphate (or glycerone phosphate) from glycolysis is used by the cytosolic enzyme glycerol-3-phosphate dehydrogenase [NAD(+)] to synthesize sn-glycerol 3-phosphate. Second, the mitochondrial outer membrane enzyme glycerol-3-phosphate acyltransferase esterifies an acyl-group to the sn-1 position of sn-glycerol 3-phosphate to form 1-acyl-sn-glycerol 3-phosphate (lysophosphatidic acid or LPA). Third, the enzyme 1-acyl-sn-glycerol-3-phosphate acyltransferase converts LPA into phosphatidic acid (PA or 1,2-diacyl-sn-glycerol 3-phosphate) by esterifying an acyl-group to the sn-2 position of the glycerol backbone. PA is then transferred to the inner mitochondrial membrane to continue cardiolipin synthesis. Fourth, magnesium-dependent phosphatidate cytidylyltransferase catalyzes the conversion of PA into CDP-diacylglycerol. Fifth, CDP-diacylglycerol--glycerol-3-phosphate 3-phosphatidyltransferase synthesizes phosphatidylglycerophosphate (PGP). Sixth, phosphatidylglycerophosphatase and protein-tyrosine phosphatase dephosphorylates PGP to form phosphatidylglycerol (PG). Last, cardiolipin synthase catalyzes the synthesis of cardiolipin by transferring a phosphatidyl group from a second CDP-diacylglycerol to PG. It requires a divalent metal cation cofactor.

## Reactions among these elements
1. Dihydroxyacetone phosphate + NADH => Glycerol 3-phosphate + NAD; enzyme: Glycerol-3-phosphate dehydrogenase [NAD(+)], cytoplasmic (GPD1)
2. Eicosadienoyl-CoA + Glycerol 3-phosphate => Coenzyme A + LysoPA(20:2(11Z,14Z)/0:0); enzyme: Glycerol-3-phosphate acyltransferase (GPAM)

## Proteins
Glycerol-3-phosphate dehydrogenase [NAD(+)], cytoplasmic (GPD1, P21695); 1-Acyl-sn-glycerol-3-phosphate acyltransferase epsilon (AGPAT5, Q9NUQ2); Phosphatidate cytidylyltransferase 2 (CDS2, O95674); CDP-diacylglycerol--glycerol-3-phosphate 3-phosphatidyltransferase, mitochondrial (PGS1, Q32NB8); Phosphatidylglycerophosphatase and protein-tyrosine phosphatase 1 (PTPMT1, Q8WUK0); Cardiolipin synthase (CRLS1, Q9UJA2); Glycerol-3-phosphate acyltransferase

## Genes in the diagram
GPAM

## Metabolites
CDP-DG(20:4(5Z,8Z,11Z,14Z)/16:0); Coenzyme A; Cytidine monophosphate; Cytidine triphosphate; Dihydroxyacetone phosphate; Eicosadienoyl-CoA; Glycerol 3-phosphate; Hydrogen Ion; LysoPA(20:2(11Z,14Z)/0:0); NAD; NADH; PA(20:2(11Z,14Z)/16:0); PG(16:0/16:0); Phosphate; Pyrophosphate; Water

## References
PMID 16678169, PMID 21173190, PMID 22409430, PMID 18238778, PMID 16460752, PMID 24549054, PMID 7772607, PMID 14702039, PMID 17974005